One subsystem of Path2Models BMID000000142310, a genome-scale metabolic model of Roseburia intestinalis XB6B4: 15 reactions and 14 genes.
The model assigns no subsystems; reactions are grouped by the KEGG pathway of their KEGG reaction, so a group may be only a fragment of its pathway. Arrows are two-way because the pipeline did not curate directions.

- D-fructofuranose 1,6-bisphosphate(4-) <=> D-glyceraldehyde 3-phosphate + glycerone phosphate in the intracellular. D-fructose-1,6-bisphosphate D-glyceraldehyde-3-phosphate-lyase (glycerone-phosphate-forming) (EC 4.1.2.13), encoded by RO1_24870.
- glycerone phosphate <=> D-glyceraldehyde 3-phosphate in the intracellular. D-glyceraldehyde-3-phosphate aldose-ketose-isomerase (EC 5.3.1.1), encoded by RO1_27450.
- D-glyceraldehyde + glycerone phosphate <=> D-fructofuranose 1-phosphate(2-) in the intracellular. D-Fructose 1-phosphate D-glyceraldehyde-3-phosphate-lyase (EC 4.1.2.13), encoded by RO1_24870.
- 2 H(+) + Protein histidine + D-fructofuranose 1-phosphate(2-) <=> beta-D-fructofuranose + Protein N(pi)-phospho-L-histidine in the intracellular. Protein-N(pai)-phosphohistidine:sugar N(pai)-phosphotransferase (EC 2.7.1.69), encoded by RO1_31630.
- H(+) + ADP + beta-D-fructofuranose 6-phosphate(2-) <=> beta-D-fructofuranose + ATP in the intracellular. ATP:D-fructose 6-phosphotransferase (EC 2.7.1.1, 2.7.1.4), encoded by RO1_31290.
- H(+) + ADP + D-fructofuranose 1-phosphate(2-) <=> beta-D-fructofuranose + ATP in the intracellular. ATP:D-fructose 1-phosphotransferase (EC 2.7.1.3), encoded by RO1_31630.
- H(+) + D-fructofuranose 1,6-bisphosphate(4-) + ADP <=> ATP + D-fructofuranose 1-phosphate(2-) in the intracellular. ATP:D-fructose-1-phosphate 6-phosphotransferase (EC 2.7.1.56), encoded by RO1_31620.
- (S)-lactaldehyde + glycerone phosphate <=> L-rhamnulose 1-phosphate(2-) in the intracellular. L-Rhamnulose-1-phosphate lactaldehyde-lyase (EC 4.1.2.19), encoded by RO1_03570.
- H(+) + L-rhamnulose 1-phosphate(2-) + ADP <=> L-rhamnulose + ATP in the intracellular. ATP:L-rhamnulose 1-phosphotransferase (EC 2.7.1.5), encoded by RO1_03550.
- L-rhamnulose <=> L-rhamnopyranose in the intracellular. L-Rhamnose ketol-isomerase (EC 5.3.1.14), encoded by RO1_03560.
- (S)-lactaldehyde + glycerone phosphate <=> L-fuculose 1-phosphate(2-) in the intracellular. L-Fuculose-1-phosphate lactaldehyde-lyase (EC 4.1.2.17), encoded by RO1_02490.
- H(+) + D-fructofuranose 1,6-bisphosphate(4-) + ADP <=> ATP + beta-D-fructofuranose 6-phosphate(2-) in the intracellular. ATP:D-fructose-6-phosphate 1-phosphotransferase (EC 2.7.1.11), encoded by RO1_01220 or RO1_04120 or RO1_25700 or RO1_05570.
- H2O + D-fructofuranose 1,6-bisphosphate(4-) <=> beta-D-fructofuranose 6-phosphate(2-) + phosphate in the intracellular. D-Fructose-1,6-bisphosphate 1-phosphohydrolase (EC 3.1.3.11), encoded by RO1_05570 or RO1_01220 or RO1_04120 or RO1_25700.
- H(+) + D-fructofuranose 1,6-bisphosphate(4-) + phosphate <=> diphosphate(3-) + beta-D-fructofuranose 6-phosphate(2-) in the intracellular. diphosphate:D-fructose-6-phosphate 1-phosphotransferase (EC 2.7.1.90), encoded by RO1_01220 or RO1_04120 or RO1_05570 or RO1_25700.
- H2O + GDP-4-dehydro-6-deoxy-alpha-D-mannose(2-) <=> GDP-alpha-D-mannose in the intracellular. GDP-mannose 4,6-hydro-lyase (GDP-4-dehydro-6-deoxy-D-mannose-forming) (EC 4.2.1.47), encoded by RO1_20930.

Genes: RO1_24870, RO1_27450, RO1_01220, RO1_04120, RO1_25700, RO1_05570, RO1_31630, RO1_31290, RO1_20930, RO1_31620, RO1_03560, RO1_03550, RO1_03570, RO1_02490

Subsystem: Fructose and mannose metabolism